iNJ661_biomass9_plus_vitamins_0.052 (SBRG/MetPath): genome-scale metabolic model of Mycobacterium tuberculosis H37Rv
File iNJ661_biomass9_plus_vitamins_0.052_flux.xml in the GitHub repository SBRG/MetPath.

The model has 1028 reactions, 916 metabolites and 661 genes. Metabolites by compartment: cytosol 740, extra_organism 176.

Subsystems (reactions, genes):
- Membrane Metabolism: 103, 47
- Transport: 93, 61
- Fatty Acid Metabolism: 90, 53
- Exchange and demand reactions: 88, 0
- Cofactor Metabolism: 58, 43
- Purine Metabolism: 49, 59
- Pyrimidine Metabolism: 41, 19
- Sugar Metabolism: 37, 35
- Nucleotide Sugar Metabolism: 37, 15
- Redox Metabolism: 35, 43
- Peptidoglycan Metabolism: 31, 15
- Porphyrin Metabolism: 26, 22
- Other Amino Acid Metabolism: 24, 15
- Glycolysis: 23, 30
- Pantothenate and CoA Metabolism: 20, 19
- Citric Acid Cycle: 19, 29
- Folate Metabolism: 19, 13
- Phenylalanine Tyrosine Tryptophan Metabolism: 19, 18
- Ubiquinone Metabolism: 18, 21
- Glutamate Metabolism: 17, 22
- Pyruvate Metabolism: 17, 15
- Polyprenyl Metabolism: 17, 13
- Methionine Metabolism: 16, 13
- Glycine  Serine  and Threonine Metabolism: 16, 16
- Valine  Leucine  and Isoleucine Metabolism: 14, 12
- Arginine and Proline Metabolism: 12, 6
- Alanine and Aspartate Metabolism: 11, 8
- Pentose Phosphate Pathway: 11, 12
- Riboflavin Metabolism: 10, 9
- Histidine Metabolism: 10, 10
- Urea Cycle: 9, 7
- Glyoxylate Metabolism: 9, 6
- Lysine Metabolism: 7, 7
- Biotin Metabolism: 6, 6
- Miscellaneous: 5, 4
- Cysteine Metabolism: 5, 7
- Reactions with no subsystem: 3, 0
- Thiamine Metabolism: 3, 3

Biomass reaction biomass composition for Mycobacterium tuberculosis v 01 60 atp: 0.001681 acyl phosphatidylinositol mannoside tuberculosis + 0.001488 acyl phosphatidylinositol mannoside di mannose tuberculosis + 0.001335 acyl phosphatidylinositol mannoside tri mannose tuberculosis + 0.001211 acyl phosphatidylinositol mannoside tetra mannose tuberculosis + 0.001274 di acyl phosphatidylinositol mannoside di mannose tuberculosis + 0.002076 phosphatidylinositol mannoside tuberculosis + 0.00179 phosphatidylinositol mannoside di mannose tuberculosis + 0.001573 phosphatidylinositol mannoside tri mannose tuberculosis + 0.001403 phosphatidylinositol mannoside tetra mannose tuberculosis + 0.001266 phosphatidylinositol mannoside penta mannose tuberculosis + 0.001154 phosphatidylinositol mannoside hexa mannose tuberculosis + 0.230181 N Acetyl D glucosamine 1 phosphate + 0.405957 L Alanine + 0.139026 AMP + 0.000731 arabinan arabinofuranose galactofuranosyl 30 rhamanosyl N acetylglucosamyl undecaprenyl diphosphate M tb + 0.015676 Arachidic acid + 0.120416 L Arginine + 0.047699 L Asparagine + 0.120308 L Aspartate + 60 ATP + 0.005859 cardiolipin dihexadecanoyl dimethylstearoyl + 0.250951 CMP + 0.022 L Cysteine + 0.003492 dAMP + 0.006663 dCMP + 1e-06 decaprenylphosphoryl beta D arabinofuranose + 1e-06 decaprenylphosphoryl beta D 5 phosphoribose + 0.006659 dGMP + 1e-06 7 8 Dihydrofolate + 0.003653 dTMP + 0.001498 iron III chelated carboxymycobactin T R8 carbon final carbon is carboxyl group + 1e-06 FMN + 0.055474 D Galactose + 1e-06 D Glucosamine 6 phosphate + 0.163152 D Glucose + 0.05812 L Glutamine + 0.090007 L Glutamate + 0.335808 Glycine + 0.025359 Glycerol + 0.243651 GMP + 60 H2O + 0.235152 Hexadecanoate n C160 + 0.01094 Hexadecenoate n C161 + 0.058352 hexacosanoate n C260 + 0.040617 L Histidine + 1e-06 Hydroxymethylbilane + 0.087731 L Isoleucine + 0.003338 keto mycolate 2 cyclopropanated rings + 0.204706 L Leucine + 0.03909 L Lysine + 0.095065 D Mannose + 0.00784 methyl behenic acid + 0.001402 mycobactin S + 0.034889 L Methionine + 0.001184 phenolic glycolipid Mtb + 0.003291 keto mycolate 1 cyclopropanated rings + 0.003365 methoxy mycolate 1 cyclopropanated ring + 0.095802 10 methylstearic acid + 1e-06 Menaquinol 8 + 0.011003 mycolate 2 cyclopropanated rings + 1e-06 Nicotinamide adenine dinucleotide + 1e-06 Nicotinamide adenine dinucleotide phosphate + 0.034837 octadecanoate n C180 + 0.009849 octadecenoate n C181 + 0.00724 1 2 dihexadecanoyl sn glycerol 3 phosphate + 0.006798 1 2 sn glycerol 3 phosphate + 0.006407 1 2 sn glycerol 3 phosphate + 1e-06 Pantetheine 4 phosphate + 0.001251 penta acyl trehalose + 0.000273 phthiocerol dimycocerosate A Mtb + 0.004061 phosphatidylethanolamine dihexadecanoyl n C160 + 0.01885 peptidoglycan subunit for Mycobacterium tuberculosis + 0.01885 peptidoglycan subunit for Mycobacterium tuberculosis + 0.006487 Phosphatidylglycerol dihexadecanoyl n C160 + 0.00613 Phosphatidylglycerol hexadecanoyl methylstearoyl + 0.00581 Phosphatidylglycerol dimethylstearoyl C190 + 0.006453 phenol palmitic acid + 0.048102 L Phenylalanine + 1e-06 Protoheme + 0.000263 phenol phthiocerol dimycocerosate Mtb + 0.138034 L Proline + 1e-06 Quinolinate + 0.021723 D Ribose + 1e-06 Riboflavin + 0.143397 L Serine + 0.001137 sulfonated tetra acyl trehalose + 0.001176 tetra acyl trehalose + 1e-06 5 6 7 8 Tetrahydrofolate + 1e-06 Thiamin + 0.135712 L Threonine + 0.001106 tetramycolyl hexaarabinoside tdm1 tdm2 tre Mtb + 0.0011 tetramycolyl hexaarabinoside tdm1 tdm3 tre Mtb + 0.001104 tetramycolyl hexaarabinoside tdm1 tdm4 tre Mtb + 0.001097 tetramycolyl hexaarabinoside tdm2 tdm3 tre Mtb + 0.00797 Trehalose + 0.006491 alpha alpha Trehalose 6 phosphate + 0.006474 trehalose 2 sulfate + 0.020124 L Tryptophan + 0.012193 tetradecanoate n C140 + 0.031756 L Tyrosine + 0.001008 Undecaprenyl diphospho N acetylmuramoyl N acetylglucosamine L alanyl D glutamyl L lysyl D alanyl D alanine + 0.001008 Undecaprenyl diphospho N acetylmuramoyl N acetylglucosamine L alanyl gamma D glutamyl L lysyl D alanyl D alanine + 0.000986 Undecaprenyl diphospho N acetylmuramoyl N acetylglucosamine L ala D glu meso 2 6 diaminopimeloyl D ala D ala + 0.002793 UDP N acetylmuramate + 1e-06 Undecaprenyl diphosphate + 0.000977 Undecaprenyl diphospho N glycolylmuramoyl N acetylglucosamine L ala D glu meso 2 6 diaminopimeloyl D ala D ala + 0.131604 UMP + 0.205827 L Valine => 60 ADP + 60 H + 60 Phosphate